Metabolic pathways - Pikeienuella piscinae (part 2 of 8)
KEGG pathway hdh01100
Organism: Pikeienuella piscinae (Prokaryotes > Bacteria > Alphaproteobacteria > Pikeienuella)
Derived from the reference map by orthology, which does not show that the pathway is active here.

Valine/isoleucine biosynthesis, pyruvate => valine / 2-oxobutanoate => isoleucine (module M00019, complete in this genome):
Step 6: New starting compound: 2-Oxobutanoate <=> (S)-2-Aceto-2-hydroxybutanoate. Pyruvate + 2-Oxobutanoate <=> (S)-2-Aceto-2-hydroxybutanoate + CO2 (R08648, EC 2.2.1.6). Catalysed by acetolactate synthase I/II/III large subunit: G5B40_02440, G5B40_07105, G5B40_09255, G5B40_09570, G5B40_09725, G5B40_11455, G5B40_12100, G5B40_13205, G5B40_13940, G5B40_16520, G5B40_17190, G5B40_18845; acetolactate synthase I/III small subunit: ilvN.
Step 7: (S)-2-Aceto-2-hydroxybutanoate <=> (R)-3-Hydroxy-3-methyl-2-oxopentanoate (R05069, EC 1.1.1.86). Catalysed by ketol-acid reductoisomerase: ilvC.
Step 8: (R)-3-Hydroxy-3-methyl-2-oxopentanoate => (R)-2,3-Dihydroxy-3-methylpentanoate. (R)-2,3-Dihydroxy-3-methylpentanoate + NADP+ <=> (R)-3-Hydroxy-3-methyl-2-oxopentanoate + NADPH + H+ (R05068, EC 1.1.1.86). Catalysed by ketol-acid reductoisomerase: ilvC.
Step 9: (R)-2,3-Dihydroxy-3-methylpentanoate <=> (S)-3-Methyl-2-oxopentanoic acid. (R)-2,3-Dihydroxy-3-methylpentanoate <=> (S)-3-Methyl-2-oxopentanoic acid + H2O (R05070, EC 4.2.1.9). Catalysed by dihydroxy-acid dehydratase: ilvD.
Step 10: (S)-3-Methyl-2-oxopentanoic acid <=> L-Isoleucine. L-Isoleucine + 2-Oxoglutarate <=> (S)-3-Methyl-2-oxopentanoic acid + L-Glutamate (R02199, EC 2.6.1.42). Catalysed by branched-chain amino acid aminotransferase: G5B40_07565, G5B40_08625, G5B40_09335, G5B40_13305, G5B40_17700.

De novo purine biosynthesis, PRPP + glutamine => IMP (module M00048, complete in this genome):
Step 1: 5-Phospho-alpha-D-ribose 1-diphosphate + L-Glutamine <=> 5-Phosphoribosylamine. 5-Phosphoribosylamine + Diphosphate + L-Glutamate <=> L-Glutamine + 5-Phospho-alpha-D-ribose 1-diphosphate + H2O (R01072, EC 2.4.2.14). Catalysed by amidophosphoribosyltransferase: G5B40_03225.
Step 2: 5-Phosphoribosylamine <=> 5'-Phosphoribosylglycinamide. ATP + 5-Phosphoribosylamine + Glycine <=> ADP + Orthophosphate + 5'-Phosphoribosylglycinamide (R04144, EC 6.3.4.13). Catalysed by phosphoribosylamine---glycine ligase: purD (G5B40_08255).
Step 3: 5'-Phosphoribosylglycinamide <=> 5'-Phosphoribosyl-N-formylglycinamide. 10-Formyltetrahydrofolate + 5'-Phosphoribosylglycinamide <=> Tetrahydrofolate + 5'-Phosphoribosyl-N-formylglycinamide (R04325, EC 2.1.2.2). Catalysed by phosphoribosylglycinamide formyltransferase 1: G5B40_03895.
Step 4: 5'-Phosphoribosyl-N-formylglycinamide <=> 2-(Formamido)-N1-(5'-phosphoribosyl)acetamidine. ATP + 5'-Phosphoribosyl-N-formylglycinamide + L-Glutamine + H2O <=> ADP + Orthophosphate + 2-(Formamido)-N1-(5'-phosphoribosyl)acetamidine + L-Glutamate (R04463, EC 6.3.5.3). Catalysed by phosphoribosylformylglycinamidine synthase subunit PurS: purS (G5B40_00155); phosphoribosylformylglycinamidine synthase subunit PurQ / glutaminase: purQ (G5B40_00145); phosphoribosylformylglycinamidine synthase subunit PurL: purL (G5B40_01120).
Step 5: 2-(Formamido)-N1-(5'-phosphoribosyl)acetamidine <=> Aminoimidazole ribotide. ATP + 2-(Formamido)-N1-(5'-phosphoribosyl)acetamidine <=> ADP + Orthophosphate + Aminoimidazole ribotide (R04208, EC 6.3.3.1). Catalysed by phosphoribosylformylglycinamidine cyclo-ligase: G5B40_03890.
Step 6: Aminoimidazole ribotide <=> 5-Carboxyamino-1-(5-phospho-D-ribosyl)imidazole. ATP + Aminoimidazole ribotide + HCO3- <=> ADP + Orthophosphate + 5-Carboxyamino-1-(5-phospho-D-ribosyl)imidazole (R07404, EC 6.3.4.18). Catalysed by 5-(carboxyamino)imidazole ribonucleotide synthase: G5B40_09000.
Step 7: 5-Carboxyamino-1-(5-phospho-D-ribosyl)imidazole <=> 1-(5-Phospho-D-ribosyl)-5-amino-4-imidazolecarboxylate (R07405, EC 5.4.99.18). Catalysed by 5-(carboxyamino)imidazole ribonucleotide mutase: purE (G5B40_09005).
Step 8: 1-(5-Phospho-D-ribosyl)-5-amino-4-imidazolecarboxylate <=> 1-(5'-Phosphoribosyl)-5-amino-4-(N-succinocarboxamide)-imidazole. ATP + 1-(5-Phospho-D-ribosyl)-5-amino-4-imidazolecarboxylate + L-Aspartate <=> ADP + Orthophosphate + 1-(5'-Phosphoribosyl)-5-amino-4-(N-succinocarboxamide)-imidazole (R04591, EC 6.3.2.6). Catalysed by phosphoribosylaminoimidazole-succinocarboxamide synthase: G5B40_00160.
Step 9: 1-(5'-Phosphoribosyl)-5-amino-4-(N-succinocarboxamide)-imidazole <=> 1-(5'-Phosphoribosyl)-5-amino-4-imidazolecarboxamide. 1-(5'-Phosphoribosyl)-5-amino-4-(N-succinocarboxamide)-imidazole <=> Fumarate + 1-(5'-Phosphoribosyl)-5-amino-4-imidazolecarboxamide (R04559, EC 4.3.2.2). Catalysed by adenylosuccinate lyase: G5B40_00170.
Step 10: 1-(5'-Phosphoribosyl)-5-amino-4-imidazolecarboxamide <=> 1-(5'-Phosphoribosyl)-5-formamido-4-imidazolecarboxamide. 10-Formyltetrahydrofolate + 1-(5'-Phosphoribosyl)-5-amino-4-imidazolecarboxamide <=> Tetrahydrofolate + 1-(5'-Phosphoribosyl)-5-formamido-4-imidazolecarboxamide (R04560, EC 2.1.2.3). Catalysed by phosphoribosylaminoimidazolecarboxamide formyltransferase / IMP cyclohydrolase: purH (G5B40_17490).
Step 11: 1-(5'-Phosphoribosyl)-5-formamido-4-imidazolecarboxamide <=> IMP. IMP + H2O <=> 1-(5'-Phosphoribosyl)-5-formamido-4-imidazolecarboxamide (R01127, EC 3.5.4.10). Catalysed by phosphoribosylaminoimidazolecarboxamide formyltransferase / IMP cyclohydrolase: purH.

Lysine biosynthesis, succinyl-DAP pathway, aspartate => lysine (module M00016, complete in this genome):
Step 1: L-Aspartate <=> 4-Phospho-L-aspartate. ATP + L-Aspartate <=> ADP + 4-Phospho-L-aspartate (R00480, EC 2.7.2.4). Catalysed by aspartate kinase: G5B40_00025, G5B40_18710.
Step 2: 4-Phospho-L-aspartate <=> L-Aspartate 4-semialdehyde. L-Aspartate 4-semialdehyde + Orthophosphate + NADP+ <=> 4-Phospho-L-aspartate + NADPH + H+ (R02291, EC 1.2.1.11). Catalysed by aspartate-semialdehyde dehydrogenase: G5B40_17675.
Step 3: L-Aspartate 4-semialdehyde <=> (2S,4S)-4-Hydroxy-2,3,4,5-tetrahydrodipicolinate. L-Aspartate 4-semialdehyde + Pyruvate <=> (2S,4S)-4-Hydroxy-2,3,4,5-tetrahydrodipicolinate + H2O (R10147, EC 4.3.3.7). Catalysed by 4-hydroxy-tetrahydrodipicolinate synthase: G5B40_09945, G5B40_15800, G5B40_17910.
Step 4: (2S,4S)-4-Hydroxy-2,3,4,5-tetrahydrodipicolinate <=> 2,3,4,5-Tetrahydrodipicolinate. 2,3,4,5-Tetrahydrodipicolinate + NAD+ + H2O <=> (2S,4S)-4-Hydroxy-2,3,4,5-tetrahydrodipicolinate + NADH + H+ (R04198, EC 1.17.1.8). Catalysed by 4-hydroxy-tetrahydrodipicolinate reductase: G5B40_11930. Alternatively: 2,3,4,5-Tetrahydrodipicolinate + NADP+ + H2O <=> (2S,4S)-4-Hydroxy-2,3,4,5-tetrahydrodipicolinate + NADPH + H+ (R04199, EC 1.17.1.8). Catalysed by 4-hydroxy-tetrahydrodipicolinate reductase: G5B40_11930.
Step 5: 2,3,4,5-Tetrahydrodipicolinate <=> N-Succinyl-2-L-amino-6-oxoheptanedioate. Succinyl-CoA + 2,3,4,5-Tetrahydrodipicolinate + H2O <=> CoA + N-Succinyl-2-L-amino-6-oxoheptanedioate (R04365, EC 2.3.1.117). Catalysed by 2,3,4,5-tetrahydropyridine-2,6-dicarboxylate N-succinyltransferase: dapD (G5B40_01075).
Step 6: N-Succinyl-2-L-amino-6-oxoheptanedioate <=> N-Succinyl-LL-2,6-diaminoheptanedioate. N-Succinyl-LL-2,6-diaminoheptanedioate + 2-Oxoglutarate <=> N-Succinyl-2-L-amino-6-oxoheptanedioate + L-Glutamate (R04475, EC 2.6.1.17). Catalysed by acetylornithine/N-succinyldiaminopimelate aminotransferase: G5B40_00465.
Step 7: N-Succinyl-LL-2,6-diaminoheptanedioate <=> LL-2,6-Diaminoheptanedioate. N-Succinyl-LL-2,6-diaminoheptanedioate + H2O <=> Succinate + LL-2,6-Diaminoheptanedioate (R02734, EC 3.5.1.18). Catalysed by succinyl-diaminopimelate desuccinylase: dapE (G5B40_05515).
Step 8: LL-2,6-Diaminoheptanedioate <=> meso-2,6-Diaminoheptanedioate (R02735, EC 5.1.1.7). Catalysed by diaminopimelate epimerase: G5B40_02280.
Step 9: meso-2,6-Diaminoheptanedioate <=> L-Lysine. meso-2,6-Diaminoheptanedioate <=> L-Lysine + CO2 (R00451, EC 4.1.1.20). Catalysed by diaminopimelate decarboxylase: lysA (G5B40_09370).

Methionine biosynthesis, aspartate => homoserine => methionine (module M00017, complete in this genome):
Step 1: L-Aspartate <=> 4-Phospho-L-aspartate. Reaction R00480 (G5B40_00025, G5B40_18710), as in step 1 of module M00016.
Step 2: 4-Phospho-L-aspartate <=> L-Aspartate 4-semialdehyde. Reaction R02291 (G5B40_17675), as in step 2 of module M00016.
Step 3: L-Aspartate 4-semialdehyde <=> L-Homoserine. L-Homoserine + NAD+ <=> L-Aspartate 4-semialdehyde + NADH + H+ (R01773, EC 1.1.1.3). Catalysed by homoserine dehydrogenase: G5B40_16250. Alternatively: L-Homoserine + NADP+ <=> L-Aspartate 4-semialdehyde + NADPH + H+ (R01775, EC 1.1.1.3). Catalysed by homoserine dehydrogenase: G5B40_16250.
Step 4: L-Homoserine <=> O-Succinyl-L-homoserine. Succinyl-CoA + L-Homoserine <=> CoA + O-Succinyl-L-homoserine (R01777, EC 2.3.1.46). Catalysed by homoserine O-acetyltransferase/O-succinyltransferase: G5B40_09105; homoserine O-succinyltransferase/O-acetyltransferase: G5B40_00250.
Step 5: O-Succinyl-L-homoserine <=> L-Cystathionine. O-Succinyl-L-homoserine + L-Cysteine <=> L-Cystathionine + Succinate (R03260, EC 2.5.1.48). Catalysed by cystathionine gamma-synthase: G5B40_18120.
Step 6: From the product of step 3: L-Homoserine <=> O-Phospho-L-homoserine. Reaction R01771. No gene is listed for this step.
Step 7: O-Phospho-L-homoserine <=> L-Cystathionine. Reaction R13363. No gene is listed for this step.
Step 8: L-Cystathionine <=> L-Homocysteine. L-Cystathionine + H2O <=> L-Homocysteine + Ammonia + Pyruvate (R01286, EC 4.4.1.13). Catalysed by cysteine-S-conjugate beta-lyase: G5B40_10810.
Step 9: L-Homocysteine <=> L-Methionine. 5-Methyltetrahydrofolate + L-Homocysteine <=> Tetrahydrofolate + L-Methionine (R00946, EC 2.1.1.13). Catalysed by 5-methyltetrahydrofolate--homocysteine methyltransferase: G5B40_00860, bmt (G5B40_03515). Alternatively: 5-Methyltetrahydropteroyltri-L-glutamate + L-Homocysteine <=> Tetrahydropteroyltri-L-glutamate + L-Methionine (R04405, EC 2.1.1.14). Catalysed by 5-methyltetrahydropteroyltriglutamate--homocysteine methyltransferase: G5B40_05805.

Gluconeogenesis, oxaloacetate => fructose-6P (module M00003, complete in this genome):
Step 1: Oxaloacetate <=> Phosphoenolpyruvate. ATP + Oxaloacetate <=> ADP + Phosphoenolpyruvate + CO2 (R00341, EC 4.1.1.49). Catalysed by phosphoenolpyruvate carboxykinase (ATP): G5B40_02085.
Step 2: Phosphoenolpyruvate <=> 2-Phospho-D-glycerate. 2-Phospho-D-glycerate <=> Phosphoenolpyruvate + H2O (R00658, EC 4.2.1.11). Catalysed by enolase 1/2/3: eno (G5B40_03010).
Step 3: 2-Phospho-D-glycerate <=> 3-Phospho-D-glycerate (R01518, EC 5.4.2.12). Catalysed by 2,3-bisphosphoglycerate-independent phosphoglycerate mutase: G5B40_19610.
Step 4: 3-Phospho-D-glycerate <=> 3-Phospho-D-glyceroyl phosphate. ATP + 3-Phospho-D-glycerate <=> ADP + 3-Phospho-D-glyceroyl phosphate (R01512, EC 2.7.2.3). Catalysed by phosphoglycerate kinase: G5B40_04810.
Step 5: 3-Phospho-D-glyceroyl phosphate <=> D-Glyceraldehyde 3-phosphate. D-Glyceraldehyde 3-phosphate + Orthophosphate + NAD+ <=> 3-Phospho-D-glyceroyl phosphate + NADH + H+ (R01061, EC 1.2.1.12). Catalysed by glyceraldehyde 3-phosphate dehydrogenase (phosphorylating): gap (G5B40_04815).
Step 6: D-Glyceraldehyde 3-phosphate <=> Glycerone phosphate (R01015, EC 5.3.1.1). Catalysed by triosephosphate isomerase (TIM): G5B40_03445.
Step 7: Glycerone phosphate + D-Glyceraldehyde 3-phosphate <=> D-Fructose 1,6-bisphosphate. D-Fructose 1,6-bisphosphate <=> Glycerone phosphate + D-Glyceraldehyde 3-phosphate (R01068, EC 4.1.2.13). Catalysed by fructose-bisphosphate aldolase, class II: G5B40_05660; fructose-bisphosphate aldolase, class I: G5B40_04800.
Step 8: D-Fructose 1,6-bisphosphate <=> D-Fructose 6-phosphate. D-Fructose 1,6-bisphosphate + H2O <=> D-Fructose 6-phosphate + Orthophosphate (R00762, EC 3.1.3.11). Catalysed by fructose-1,6-bisphosphatase II / sedoheptulose-1,7-bisphosphatase: glpX (G5B40_16245).

Shikimate pathway, phosphoenolpyruvate + erythrose-4P => chorismate (module M00022, complete in this genome):
Step 1: Phosphoenolpyruvate + D-Erythrose 4-phosphate <=> 2-Dehydro-3-deoxy-D-arabino-heptonate 7-phosphate. Phosphoenolpyruvate + D-Erythrose 4-phosphate + H2O <=> 2-Dehydro-3-deoxy-D-arabino-heptonate 7-phosphate + Orthophosphate (R01826, EC 2.5.1.54). Catalysed by 3-deoxy-7-phosphoheptulonate synthase: G5B40_20785.
Step 2: 2-Dehydro-3-deoxy-D-arabino-heptonate 7-phosphate <=> 3-Dehydroquinate. 2-Dehydro-3-deoxy-D-arabino-heptonate 7-phosphate <=> 3-Dehydroquinate + Orthophosphate (R03083, EC 4.2.3.4). Catalysed by 3-dehydroquinate synthase: G5B40_18385.
Step 3: 3-Dehydroquinate <=> 3-Dehydroshikimate. 3-Dehydroquinate <=> 3-Dehydroshikimate + H2O (R03084, EC 4.2.1.10). Catalysed by 3-dehydroquinate dehydratase II: G5B40_00840, aroQ (G5B40_09085).
Step 4: 3-Dehydroshikimate <=> Shikimate. Shikimate + NADP+ <=> 3-Dehydroshikimate + NADPH + H+ (R02413, EC 1.1.1.25). Catalysed by shikimate dehydrogenase: G5B40_12985.
Step 5: Shikimate <=> Shikimate 3-phosphate. ATP + Shikimate <=> ADP + Shikimate 3-phosphate (R02412, EC 2.7.1.71). Catalysed by shikimate kinase: G5B40_18390.
Step 6: Shikimate 3-phosphate <=> 5-O-(1-Carboxyvinyl)-3-phosphoshikimate. Phosphoenolpyruvate + Shikimate 3-phosphate <=> Orthophosphate + 5-O-(1-Carboxyvinyl)-3-phosphoshikimate (R03460, EC 2.5.1.19). Catalysed by 3-phosphoshikimate 1-carboxyvinyltransferase: aroA (G5B40_18445).
Step 7: 5-O-(1-Carboxyvinyl)-3-phosphoshikimate <=> Chorismate. 5-O-(1-Carboxyvinyl)-3-phosphoshikimate <=> Chorismate + Orthophosphate (R01714, EC 4.2.3.5). Catalysed by chorismate synthase: aroC (G5B40_16185).

UDP-MurNAc biosynthesis, Fru-6P => UDP-MurNAc (module M00995, complete in this genome):
Step 1: D-Fructose 6-phosphate <=> D-Glucosamine 6-phosphate. L-Glutamine + D-Fructose 6-phosphate <=> L-Glutamate + D-Glucosamine 6-phosphate (R00768, EC 2.6.1.16). Catalysed by glutamine---fructose-6-phosphate transaminase (isomerizing): glmS (G5B40_06370).
Step 2: D-Glucosamine 6-phosphate <=> alpha-D-Glucosamine 1-phosphate. alpha-D-Glucosamine 1-phosphate <=> D-Glucosamine 6-phosphate (R02060, EC 5.4.2.10). Catalysed by phosphoglucosamine mutase: G5B40_07415.
Step 3: alpha-D-Glucosamine 1-phosphate <=> N-Acetyl-alpha-D-glucosamine 1-phosphate. Acetyl-CoA + alpha-D-Glucosamine 1-phosphate <=> CoA + N-Acetyl-alpha-D-glucosamine 1-phosphate (R05332, EC 2.3.1.157). Catalysed by bifunctional UDP-N-acetylglucosamine pyrophosphorylase / glucosamine-1-phosphate N-acetyltransferase: glmU (G5B40_06365).
Step 4: N-Acetyl-alpha-D-glucosamine 1-phosphate <=> UDP-N-acetyl-alpha-D-glucosamine. UTP + N-Acetyl-alpha-D-glucosamine 1-phosphate <=> Diphosphate + UDP-N-acetyl-alpha-D-glucosamine (R00416, EC 2.7.7.23). Catalysed by bifunctional UDP-N-acetylglucosamine pyrophosphorylase / glucosamine-1-phosphate N-acetyltransferase: glmU.
Step 5: UDP-N-acetyl-alpha-D-glucosamine <=> UDP-N-acetyl-3-(1-carboxyvinyl)-D-glucosamine. Phosphoenolpyruvate + UDP-N-acetyl-alpha-D-glucosamine <=> UDP-N-acetyl-3-(1-carboxyvinyl)-D-glucosamine + Orthophosphate (R00660, EC 2.5.1.7). Catalysed by UDP-N-acetylglucosamine 1-carboxyvinyltransferase: murA (G5B40_18600).
Step 6: UDP-N-acetyl-3-(1-carboxyvinyl)-D-glucosamine <=> UDP-N-acetylmuramate. UDP-N-acetylmuramate + NAD+ <=> UDP-N-acetyl-3-(1-carboxyvinyl)-D-glucosamine + NADH + H+ (R03191, EC 1.3.1.98). Catalysed by UDP-N-acetylmuramate dehydrogenase: murB (G5B40_20680). Alternatively: UDP-N-acetylmuramate + NADP+ <=> UDP-N-acetyl-3-(1-carboxyvinyl)-D-glucosamine + NADPH + H+ (R03192, EC 1.3.1.98). Catalysed by UDP-N-acetylmuramate dehydrogenase: murB.

Tryptophan biosynthesis, chorismate => tryptophan (module M00023, complete in this genome):
Step 1: Chorismate <=> Anthranilate. Chorismate + Ammonia <=> Anthranilate + Pyruvate + H2O (R00985, EC 4.1.3.27). Catalysed by anthranilate synthase component I: G5B40_00380; anthranilate synthase component II: G5B40_07590. Alternatively: Chorismate + L-Glutamine <=> Anthranilate + Pyruvate + L-Glutamate (R00986, EC 4.1.3.27). Catalysed by anthranilate synthase component I: G5B40_00380; anthranilate synthase component II: G5B40_07590.
Step 2: Anthranilate <=> N-(5-Phospho-D-ribosyl)anthranilate. N-(5-Phospho-D-ribosyl)anthranilate + Diphosphate <=> Anthranilate + 5-Phospho-alpha-D-ribose 1-diphosphate (R01073, EC 2.4.2.18). Catalysed by anthranilate phosphoribosyltransferase: trpD (G5B40_07595).
Step 3: N-(5-Phospho-D-ribosyl)anthranilate <=> 1-(2-Carboxyphenylamino)-1-deoxy-D-ribulose 5-phosphate (R03509, EC 5.3.1.24). Catalysed by phosphoribosylanthranilate isomerase: G5B40_10180.
Step 4: 1-(2-Carboxyphenylamino)-1-deoxy-D-ribulose 5-phosphate <=> Indoleglycerol phosphate. 1-(2-Carboxyphenylamino)-1-deoxy-D-ribulose 5-phosphate <=> Indoleglycerol phosphate + CO2 + H2O (R03508, EC 4.1.1.48). Catalysed by indole-3-glycerol phosphate synthase: trpC (G5B40_00050).
Step 5: Indoleglycerol phosphate <=> L-Tryptophan. L-Serine + Indoleglycerol phosphate <=> L-Tryptophan + D-Glyceraldehyde 3-phosphate + H2O (R02722, EC 4.2.1.20). Catalysed by tryptophan synthase alpha chain: G5B40_10150; tryptophan synthase beta chain: trpB (G5B40_10160).

Ornithine biosynthesis, glutamate => ornithine (module M00028, complete in this genome):
Step 1: L-Glutamate <=> N-Acetyl-L-glutamate. Acetyl-CoA + L-Glutamate <=> CoA + N-Acetyl-L-glutamate (R00259, EC 2.3.1.1). Catalysed by glutamate N-acetyltransferase / amino-acid N-acetyltransferase: argJ (G5B40_16415).
Step 2: N-Acetyl-L-glutamate <=> N-Acetyl-L-glutamate 5-phosphate. ATP + N-Acetyl-L-glutamate <=> ADP + N-Acetyl-L-glutamate 5-phosphate (R02649, EC 2.7.2.8). Catalysed by acetylglutamate kinase: argB (G5B40_04970).
Step 3: N-Acetyl-L-glutamate 5-phosphate <=> N-Acetyl-L-glutamate 5-semialdehyde. N-Acetyl-L-glutamate 5-semialdehyde + Orthophosphate + NADP+ <=> N-Acetyl-L-glutamate 5-phosphate + NADPH + H+ (R03443, EC 1.2.1.38). Catalysed by N-acetyl-gamma-glutamyl-phosphate reductase: G5B40_05345.
Step 4: N-Acetyl-L-glutamate 5-semialdehyde <=> N-Acetylornithine. N-Acetylornithine + 2-Oxoglutarate <=> N-Acetyl-L-glutamate 5-semialdehyde + L-Glutamate (R02283, EC 2.6.1.11). Catalysed by acetylornithine/N-succinyldiaminopimelate aminotransferase: G5B40_00465.
Step 5: N-Acetylornithine <=> L-Ornithine. N-Acetylornithine + H2O <=> Acetate + L-Ornithine (R00669, EC 3.5.1.16). Catalysed by acetylornithine deacetylase: argE (G5B40_06285), G5B40_06465, argE (G5B40_09960), argE (G5B40_10715). Alternatively: N-Acetylornithine + L-Glutamate <=> L-Ornithine + N-Acetyl-L-glutamate (R02282, EC 2.3.1.35). Catalysed by glutamate N-acetyltransferase / amino-acid N-acetyltransferase: argJ.

Pyrimidine degradation, uracil => beta-alanine, thymine => 3-aminoisobutanoate (module M00046, complete in this genome):
Step 1: Uracil <=> 5,6-Dihydrouracil. 5,6-Dihydrouracil + NAD+ <=> Uracil + NADH + H+ (R00977, EC 1.3.1.1). Catalysed by dihydropyrimidine dehydrogenase (NAD+) subunit PreT: G5B40_19410; dihydropyrimidine dehydrogenase (NAD+) subunit PreA: preA (G5B40_19400).
Step 2: 5,6-Dihydrouracil <=> 3-Ureidopropionate. 5,6-Dihydrouracil + H2O <=> 3-Ureidopropionate (R02269, EC 3.5.2.2). Catalysed by dihydropyrimidinase: hydA (G5B40_02300), hydA (G5B40_15625), hydA (G5B40_15715), hydA (G5B40_19360).
Step 3: 3-Ureidopropionate <=> beta-Alanine. 3-Ureidopropionate + H2O <=> beta-Alanine + CO2 + Ammonia (R00905, EC 3.5.1.6). Catalysed by beta-ureidopropionase / N-carbamoyl-L-amino-acid hydrolase: G5B40_19365, G5B40_19985.
Step 4: New starting compound: Thymine <=> (R)-5,6-Dihydrothymine. (R)-5,6-Dihydrothymine + NAD+ <=> Thymine + NADH + H+ (R11026, EC 1.3.1.1). Catalysed by dihydropyrimidine dehydrogenase (NAD+) subunit PreT: G5B40_19410; dihydropyrimidine dehydrogenase (NAD+) subunit PreA: preA.
Step 5: (R)-5,6-Dihydrothymine <=> (R)-3-Ureidoisobutyrate. (R)-5,6-Dihydrothymine + H2O <=> (R)-3-Ureidoisobutyrate (R03055, EC 3.5.2.2). Catalysed by dihydropyrimidinase: hydA.
Step 6: (R)-3-Ureidoisobutyrate <=> (R)-3-Amino-2-methylpropanoate. (R)-3-Ureidoisobutyrate + H2O <=> (R)-3-Amino-2-methylpropanoate + CO2 + Ammonia (R04666, EC 3.5.1.6). Catalysed by beta-ureidopropionase / N-carbamoyl-L-amino-acid hydrolase: G5B40_19365, G5B40_19985.

Adenine ribonucleotide degradation, AMP => Urate (module M00958, complete in this genome):
Step 1: AMP <=> IMP. Reaction R00181. No gene is listed for this step.
Step 2: IMP <=> Inosine. IMP + H2O <=> Inosine + Orthophosphate (R01126, EC 3.1.3.5). Catalysed by 5'/3'-nucleotidase: G5B40_01230, surE (G5B40_03750); 5'-nucleotidase / UDP-sugar diphosphatase: G5B40_00990.
Step 3: From the substrate of step 1: AMP <=> Adenosine. AMP + H2O <=> Adenosine + Orthophosphate (R00183, EC 3.1.3.5). Catalysed by 5'/3'-nucleotidase: G5B40_01230, surE; 5'-nucleotidase / UDP-sugar diphosphatase: G5B40_00990.
Step 4: Adenosine <=> Inosine. Adenosine + H2O <=> Inosine + Ammonia (R01560, EC 3.5.4.4). Catalysed by adenosine deaminase: add (G5B40_04705); purine-nucleoside/S-methyl-5'-thioadenosine phosphorylase / adenosine deaminase: pgeF (G5B40_08225).
Step 5: Inosine <=> Hypoxanthine. Inosine + Orthophosphate <=> Hypoxanthine + alpha-D-Ribose 1-phosphate (R01863, EC 2.4.2.1). Catalysed by purine-nucleoside phosphorylase: G5B40_04725; purine-nucleoside/S-methyl-5'-thioadenosine phosphorylase / adenosine deaminase: pgeF.
Step 6: Hypoxanthine <=> Xanthine. Hypoxanthine + NAD+ + H2O <=> Xanthine + NADH + H+ (R01768, EC 1.17.1.4). Catalysed by xanthine dehydrogenase small subunit: xdhA (G5B40_13445); xanthine dehydrogenase large subunit: xdhB (G5B40_13450).
Step 7: Xanthine <=> Urate. Xanthine + NAD+ + H2O <=> Urate + NADH + H+ (R02103, EC 1.17.1.4). Catalysed by xanthine dehydrogenase small subunit: xdhA; xanthine dehydrogenase large subunit: xdhB.

Guanine ribonucleotide biosynthesis, IMP => GDP,GTP (module M00050, complete in this genome):
Step 1: IMP <=> Xanthosine 5'-phosphate. IMP + NAD+ + H2O <=> Xanthosine 5'-phosphate + NADH + H+ (R01130, EC 1.1.1.205). Catalysed by IMP dehydrogenase: guaB (G5B40_05450).
Step 2: Xanthosine 5'-phosphate <=> GMP. ATP + Xanthosine 5'-phosphate + Ammonia <=> AMP + Diphosphate + GMP (R01230, EC 6.3.5.2). Catalysed by GMP synthase (glutamine-hydrolysing): guaA (G5B40_03465). Alternatively: ATP + Xanthosine 5'-phosphate + L-Glutamine + H2O <=> AMP + Diphosphate + GMP + L-Glutamate (R01231, EC 6.3.5.2). Catalysed by GMP synthase (glutamine-hydrolysing): guaA.
Step 3: GMP <=> GDP. ATP + GMP <=> ADP + GDP (R00332, EC 2.7.4.8). Catalysed by guanylate kinase: gmk (G5B40_00920).
Step 4: GDP <=> GTP. ATP + GDP <=> ADP + GTP (R00330, EC 2.7.4.6). Catalysed by nucleoside-diphosphate kinase: ndk (G5B40_07840).

Pyrimidine ribonucleotide biosynthesis, UMP => UDP/UTP,CDP/CTP (module M00052, complete in this genome):
Step 1: UMP <=> UDP. ATP + UMP <=> ADP + UDP (R00158, EC 2.7.4.22). Catalysed by uridylate kinase: G5B40_11840.
Step 2: UDP <=> UTP. ATP + UDP <=> ADP + UTP (R00156, EC 2.7.4.6). Catalysed by nucleoside-diphosphate kinase: ndk.
Step 3: UTP <=> CTP. ATP + UTP + Ammonia <=> ADP + Orthophosphate + CTP (R00571, EC 6.3.4.2). Catalysed by CTP synthase: G5B40_16865. Alternatively: ATP + UTP + L-Glutamine + H2O <=> ADP + Orthophosphate + CTP + L-Glutamate (R00573, EC 6.3.4.2). Catalysed by CTP synthase: G5B40_16865.
Step 4: CTP <=> CDP. ATP + CDP <=> ADP + CTP (R00570, EC 2.7.4.6). Catalysed by nucleoside-diphosphate kinase: ndk.

Ectoine biosynthesis, aspartate => ectoine (module M00033, complete in this genome):
Step 1: L-Aspartate <=> 4-Phospho-L-aspartate. Reaction R00480 (G5B40_00025, G5B40_18710), as in step 1 of module M00016.
Step 2: 4-Phospho-L-aspartate <=> L-Aspartate 4-semialdehyde. Reaction R02291 (G5B40_17675), as in step 2 of module M00016.
Step 3: L-Aspartate 4-semialdehyde <=> L-2,4-Diaminobutanoate. L-Glutamate + L-Aspartate 4-semialdehyde <=> 2-Oxoglutarate + L-2,4-Diaminobutanoate (R06977, EC 2.6.1.76). Catalysed by diaminobutyrate-2-oxoglutarate transaminase: ectB (G5B40_18720); L-2,4-diaminobutyrate transaminase: G5B40_08365.
Step 4: L-2,4-Diaminobutanoate <=> N(gamma)-Acetyldiaminobutyrate. L-2,4-Diaminobutanoate + Acetyl-CoA <=> N(gamma)-Acetyldiaminobutyrate + CoA (R06978, EC 2.3.1.178). Catalysed by L-2,4-diaminobutyric acid acetyltransferase: ectA (G5B40_18725).
Step 5: N(gamma)-Acetyldiaminobutyrate <=> Ectoine. N(gamma)-Acetyldiaminobutyrate <=> H2O + Ectoine (R06979, EC 4.2.1.108). Catalysed by L-ectoine synthase: G5B40_18715.

Glucuronate degradation, glucuronate => pyruvate + glyceraldehyde-3P (module M00061, complete in this genome):
Step 1: D-Glucuronate <=> D-Fructuronate (R01482, EC 5.3.1.12). Catalysed by glucuronate isomerase: uxaC (G5B40_07115).
Step 2: D-Fructuronate <=> D-Mannonate. D-Mannonate + NAD+ <=> D-Fructuronate + NADH + H+ (R02454, EC 1.1.1.57). Catalysed by fructuronate reductase: G5B40_07120.
Step 3: D-Mannonate <=> 2-Dehydro-3-deoxy-D-gluconate. D-Mannonate <=> 2-Dehydro-3-deoxy-D-gluconate + H2O (R05606, EC 4.2.1.8). Catalysed by mannonate dehydratase: uxuA (G5B40_07125).
Step 4: 2-Dehydro-3-deoxy-D-gluconate <=> 2-Dehydro-3-deoxy-6-phospho-D-gluconate. ATP + 2-Dehydro-3-deoxy-D-gluconate <=> ADP + 2-Dehydro-3-deoxy-6-phospho-D-gluconate (R01541, EC 2.7.1.45). Catalysed by 2-dehydro-3-deoxygluconokinase: G5B40_19315.
Step 5: 2-Dehydro-3-deoxy-6-phospho-D-gluconate <=> Pyruvate + D-Glyceraldehyde 3-phosphate. 2-Dehydro-3-deoxy-6-phospho-D-gluconate <=> D-Glyceraldehyde 3-phosphate + Pyruvate (R05605, EC 4.1.2.14). Catalysed by 2-dehydro-3-deoxyphosphogluconate aldolase / (4S)-4-hydroxy-2-oxoglutarate aldolase: eda (G5B40_10410).

Coenzyme A biosynthesis, pantothenate => CoA (module M00120, complete in this genome):
Step 1: Pantothenate <=> D-4'-Phosphopantothenate. ATP + Pantothenate <=> ADP + D-4'-Phosphopantothenate (R03018, EC 2.7.1.33). Catalysed by type III pantothenate kinase: G5B40_01610.
Step 2: D-4'-Phosphopantothenate <=> (R)-4'-Phosphopantothenoyl-L-cysteine. CTP + D-4'-Phosphopantothenate + L-Cysteine <=> CMP + Diphosphate + (R)-4'-Phosphopantothenoyl-L-cysteine (R04231, EC 6.3.2.5). Catalysed by phosphopantothenoylcysteine decarboxylase / phosphopantothenate---cysteine ligase: coaBC (G5B40_13710).
Step 3: (R)-4'-Phosphopantothenoyl-L-cysteine <=> Pantetheine 4'-phosphate. (R)-4'-Phosphopantothenoyl-L-cysteine <=> Pantetheine 4'-phosphate + CO2 (R03269, EC 4.1.1.36). Catalysed by phosphopantothenoylcysteine decarboxylase / phosphopantothenate---cysteine ligase: coaBC.
Step 4: Pantetheine 4'-phosphate <=> Dephospho-CoA. ATP + Pantetheine 4'-phosphate <=> Diphosphate + Dephospho-CoA (R03035, EC 2.7.7.3). Catalysed by pantetheine-phosphate adenylyltransferase: coaD (G5B40_02955).
Step 5: Dephospho-CoA <=> CoA. ATP + Dephospho-CoA <=> ADP + CoA (R00130, EC 2.7.1.24). Catalysed by dephospho-CoA kinase: G5B40_12990.

Molybdenum cofactor biosynthesis, GTP => molybdenum cofactor (module M00880, complete in this genome):
Step 1: GTP <=> (8S)-3',8-Cyclo-7,8-dihydroguanosine 5'-triphosphate. GTP + S-Adenosyl-L-methionine + Reduced acceptor <=> (8S)-3',8-Cyclo-7,8-dihydroguanosine 5'-triphosphate + 5'-Deoxyadenosine + L-Methionine + Acceptor (R09394, EC 4.1.99.22). Catalysed by GTP 3',8-cyclase: moaA (G5B40_13070).
Step 2: (8S)-3',8-Cyclo-7,8-dihydroguanosine 5'-triphosphate <=> Precursor Z. (8S)-3',8-Cyclo-7,8-dihydroguanosine 5'-triphosphate + H2O <=> Precursor Z + Diphosphate (R11372, EC 4.6.1.17). Catalysed by cyclic pyranopterin monophosphate synthase: moaC (G5B40_00045).
Step 3: Precursor Z <=> Molybdopterin. Precursor Z + 2 Thiocarboxy-[sulfur-carrier protein] <=> Molybdopterin + 2 Sulfur-carrier protein (R09395, EC 2.8.1.12). Catalysed by molybdopterin synthase catalytic subunit: G5B40_17950.
Step 4: Molybdopterin <=> Adenylated molybdopterin. ATP + Molybdopterin <=> Diphosphate + Adenylated molybdopterin (R09726, EC 2.7.7.75). Catalysed by molybdopterin adenylyltransferase: moaB (G5B40_16395).
Step 5: Adenylated molybdopterin <=> Molybdoenzyme molybdenum cofactor. Adenylated molybdopterin + Molybdate <=> Molybdoenzyme molybdenum cofactor + AMP + H2O (R09735, EC 2.10.1.1). Catalysed by molybdopterin molybdotransferase: G5B40_00040, G5B40_09910.

Adenine ribonucleotide biosynthesis, IMP => ADP,ATP (module M00049, complete in this genome):
Step 1: IMP <=> N6-(1,2-Dicarboxyethyl)-AMP. GTP + IMP + L-Aspartate <=> GDP + Orthophosphate + N6-(1,2-Dicarboxyethyl)-AMP (R01135, EC 6.3.4.4). Catalysed by adenylosuccinate synthase: G5B40_01935.
Step 2: N6-(1,2-Dicarboxyethyl)-AMP <=> AMP. N6-(1,2-Dicarboxyethyl)-AMP <=> Fumarate + AMP (R01083, EC 4.3.2.2). Catalysed by adenylosuccinate lyase: G5B40_00170.
Step 3: AMP <=> ADP. ATP + AMP <=> 2 ADP (R00127, EC 2.7.4.3). Catalysed by adenylate kinase: G5B40_20380.
Step 4: ADP <=> ATP. ATP + NDP <=> ADP + Nucleoside triphosphate (R00331, EC 2.7.4.6). Catalysed by nucleoside-diphosphate kinase: ndk.

C1-unit interconversion, prokaryotes (module M00140, complete in this genome):
Step 1: Tetrahydrofolate <=> 5,10-Methylenetetrahydrofolate. 5,10-Methylenetetrahydrofolate + Glycine + H2O <=> Tetrahydrofolate + L-Serine (R00945, EC 2.1.2.1). Catalysed by glycine hydroxymethyltransferase: G5B40_04220, G5B40_16345.
Step 2: 5,10-Methylenetetrahydrofolate <=> 5,10-Methenyltetrahydrofolate. 5,10-Methylenetetrahydrofolate + NADP+ <=> 5,10-Methenyltetrahydrofolate + NADPH (R01220, EC 1.5.1.5). Catalysed by methylenetetrahydrofolate dehydrogenase (NADP+) / methenyltetrahydrofolate cyclohydrolase: folD (G5B40_13870).
Step 3: 5,10-Methenyltetrahydrofolate <=> 10-Formyltetrahydrofolate. 5,10-Methenyltetrahydrofolate + H2O <=> 10-Formyltetrahydrofolate + H+ (R01655, EC 3.5.4.9). Catalysed by methylenetetrahydrofolate dehydrogenase (NADP+) / methenyltetrahydrofolate cyclohydrolase: folD.
Step 4: 10-Formyltetrahydrofolate <=> Tetrahydrofolate. Tetrahydrofolate + Formate + ATP <=> ADP + Orthophosphate + 10-Formyltetrahydrofolate (R00943, EC 6.3.4.3). Catalysed by formate--tetrahydrofolate ligase: G5B40_13855.

Glycine cleavage system (module M00621, complete in this genome):
Step 1: Glycine + Lipoylprotein <=> [Protein]-S8-aminomethyldihydrolipoyllysine + CO2 (R03425, EC 1.4.4.2). Catalysed by glycine cleavage system P protein (glycine dehydrogenase): gcvP (G5B40_01775).
